One subsystem of RBA model of TFA model of The Consensus Genome-Scale Metabolic Model of Yeast (SchubertP/DeleteriousGenes), a genome-scale metabolic model of Saccharomyces cerevisiae S288C: 8 reactions.

1. 1-phosphatidyl-1D-myo-inositol 3,5-bisphosphate (1-16:0, 2-16:1) transport, vacuolar membrane-cell envelope
   1-phosphatidyl-1D-myo-inositol 3,5-bisphosphate (1-16:0, 2-16:1) [vacuolar membrane] <=> 1-phosphatidyl-1D-myo-inositol 3,5-bisphosphate (1-16:0, 2-16:1) [cell envelope]

2. 1-phosphatidyl-1D-myo-inositol 3,5-bisphosphate (1-16:0, 2-18:1) transport, vacuolar membrane-cell envelope
   1-phosphatidyl-1D-myo-inositol 3,5-bisphosphate (1-16:0, 2-18:1) [vacuolar membrane] <=> 1-phosphatidyl-1D-myo-inositol 3,5-bisphosphate (1-16:0, 2-18:1) [cell envelope]

3. 1-phosphatidyl-1D-myo-inositol 3,5-bisphosphate (1-16:1, 2-16:1) transport, vacuolar membrane-cell envelope
   1-phosphatidyl-1D-myo-inositol 3,5-bisphosphate (1-16:1, 2-16:1) [vacuolar membrane] <=> 1-phosphatidyl-1D-myo-inositol 3,5-bisphosphate (1-16:1, 2-16:1) [cell envelope]

4. 1-phosphatidyl-1D-myo-inositol 3,5-bisphosphate (1-16:1, 2-18:1) transport, vacuolar membrane-cell envelope
   1-phosphatidyl-1D-myo-inositol 3,5-bisphosphate (1-16:1, 2-18:1) [vacuolar membrane] <=> 1-phosphatidyl-1D-myo-inositol 3,5-bisphosphate (1-16:1, 2-18:1) [cell envelope]

5. 1-phosphatidyl-1D-myo-inositol 3,5-bisphosphate (1-18:0, 2-16:1) transport, vacuolar membrane-cell envelope
   1-phosphatidyl-1D-myo-inositol 3,5-bisphosphate (1-18:0, 2-16:1) [vacuolar membrane] <=> 1-phosphatidyl-1D-myo-inositol 3,5-bisphosphate (1-18:0, 2-16:1) [cell envelope]

6. 1-phosphatidyl-1D-myo-inositol 3,5-bisphosphate (1-18:0, 2-18:1) transport, vacuolar membrane-cell envelope
   1-phosphatidyl-1D-myo-inositol 3,5-bisphosphate (1-18:0, 2-18:1) [vacuolar membrane] <=> 1-phosphatidyl-1D-myo-inositol 3,5-bisphosphate (1-18:0, 2-18:1) [cell envelope]

7. 1-phosphatidyl-1D-myo-inositol 3,5-bisphosphate (1-18:1, 2-16:1) transport, vacuolar membrane-cell envelope
   1-phosphatidyl-1D-myo-inositol 3,5-bisphosphate (1-18:1, 2-16:1) [vacuolar membrane] <=> 1-phosphatidyl-1D-myo-inositol 3,5-bisphosphate (1-18:1, 2-16:1) [cell envelope]

8. 1-phosphatidyl-1D-myo-inositol 3,5-bisphosphate (1-18:1, 2-18:1) transport, vacuolar membrane-cell envelope
   1-phosphatidyl-1D-myo-inositol 3,5-bisphosphate (1-18:1, 2-18:1) [vacuolar membrane] <=> 1-phosphatidyl-1D-myo-inositol 3,5-bisphosphate (1-18:1, 2-18:1) [cell envelope]

Subsystem: Transport [vm, ce]